Ether lipid metabolism - Helicobacter pylori PeCan4
KEGG pathway hpc00565
Organism: Helicobacter pylori PeCan4 (Prokaryotes > Bacteria > Campylobacterota > Helicobacter)
Genes are placed on KEGG's reference pathway by orthology. The organism may not use every step.
Class: Metabolism > Lipid metabolism

Reactions:
O-1-Alk-1-enyl-2-acyl-sn-glycero-3-phosphoethanolamine => 1-(1-Alkenyl)-sn-glycero-3-phosphoethanolamine. O-1-Alk-1-enyl-2-acyl-sn-glycero-3-phosphoethanolamine + H2O <=> 1-(1-Alkenyl)-sn-glycero-3-phosphoethanolamine + Carboxylate (R07379, EC 3.1.1.4). Catalysed by phospholipase A1/A2: HPPC_02460.
1-Radyl-2-acyl-sn-glycero-3-phosphocholine => 1-Organyl-2-lyso-sn-glycero-3-phosphocholine. 1-Radyl-2-acyl-sn-glycero-3-phosphocholine + H2O <=> 1-Organyl-2-lyso-sn-glycero-3-phosphocholine + Carboxylate (R07387, EC 3.1.1.4). Catalysed by phospholipase A1/A2: HPPC_02460.
